Burkholderia pseudomallei K96243 SEED model (ModelSEED/ProjectNotebooks): Sucrose Metabolism
Organism: Burkholderia pseudomallei K96243
3 reactions and 4 genes.

- ATP + beta-D-Glucose ⇌ ADP + beta-D-Glucose 6-phosphate in the cytosol. ATP:D-glucose 6-phosphotransferase (EC 2.7.1.1), encoded by peg.4135.
- UTP + Glucose-1-phosphate ⇌ PPi + UDP-glucose in the cytosol. UTP:alpha-D-glucose-1-phosphate uridylyltransferase (EC 2.7.7.9), encoded by (peg.1730) or (peg.3747) or (peg.5417).
- ATP + D-Glucose ⇌ ADP + D-glucose-6-phosphate in the cytosol. ATP:D-glucose 6-phosphotransferase (EC 2.7.1.1), encoded by peg.4135.

Genes: peg.4135, peg.1730, peg.3747, peg.5417